model_lplantarum_diamond (BioSystemsUM/merlinv4_paper): Glycerolipid metabolism
Organism: Lactiplantibacillus plantarum WCFS1
11 reactions and 16 genes.

1. UTP + D-Glucose 1-phosphate <=> Diphosphate + UDP-glucose (R00289__in), EC 2.7.7.64, 2.7.7.9
   D-Glucose 1-phosphate + UTP <=> Diphosphate + UDP-glucose  (inside)
   Genes: lp_0757
   KEGG R00289

2. UDP-glucose + 1,2-Diacyl-sn-glycerol <=> UDP + 1,2-Diacyl-3-alpha-D-glucosyl-sn-glycerol (R10850__in), EC 2.4.1.337
   1,2-Diacyl-sn-glycerol + UDP-glucose <=> 1,2-Diacyl-3-alpha-D-glucosyl-sn-glycerol + UDP  (inside)
   Genes: lp_1275
   KEGG R10850

3. Digalactosyl-diacylglycerol + H2O <=> 1,2-Diacyl-3-beta-D-galactosyl-sn-glycerol + D-Galactose (R04470__in), EC 3.2.1.22
   H2O + Digalactosyl-diacylglycerol <=> 1,2-Diacyl-3-beta-D-galactosyl-sn-glycerol + D-Galactose  (inside)
   Genes: lp_3485
   KEGG R04470

4. Propane-1,3-diol + NAD+ <=> 3-Hydroxypropanal + NADH + H+ (R03119__in), EC 1.1.1.202
   Propane-1,3-diol + NAD+ <=> H+ + NADH + 3-Hydroxypropanal  (inside)
   Genes: lp_3051
   KEGG R03119

5. Acyl-[acyl-carrier protein] + Orthophosphate <=> Acyl phosphate + Acyl-carrier protein (R12240__in), EC 2.3.1.274
   Acyl-[acyl-carrier protein] + Orthophosphate <=> Acyl-carrier protein + Acyl phosphate  (inside)
   Genes: lp_1628
   KEGG R12240

6. Acyl phosphate + sn-Glycerol 3-phosphate <=> 1-Acyl-sn-glycerol 3-phosphate + Orthophosphate (R12241__in), EC 2.3.1.275
   sn-Glycerol 3-phosphate + Acyl phosphate <=> 1-Acyl-sn-glycerol 3-phosphate + Orthophosphate  (inside)
   Genes: lp_1842
   KEGG R12241

7. Phosphoenolpyruvate + Glycerone <=> Pyruvate + Glycerone phosphate (R01012__in), EC 2.7.1.121
   Phosphoenolpyruvate + Glycerone <=> Glycerone phosphate + Pyruvate  (inside)
   Genes: lp_0166 or lp_0169 or lp_0168
   KEGG R01012

8. ATP + Glycerol <=> ADP + sn-Glycerol 3-phosphate (R00847__in), EC 2.7.1.30
   ATP + Glycerol <=> sn-Glycerol 3-phosphate + ADP  (inside)
   Genes: lp_0370 or lp_1250 or lp_0834
   KEGG R00847

9. D-Glyceraldehyde + NAD+ + H2O <=> D-Glycerate + NADH + H+ (R01752__in), EC 1.2.1.3
   H2O + D-Glyceraldehyde + NAD+ <=> H+ + D-Glycerate + NADH  (inside)
   Genes: lp_1665 or lp_2873
   KEGG R01752

10. D-Glycerate + ATP <=> 2-Phospho-D-glycerate + ADP (R08572__in), EC 2.7.1.165
   D-Glycerate + ATP <=> 2-Phospho-D-glycerate + ADP  (inside)
   Genes: lp_3266
   KEGG R08572

11. ATP + 1,2-Diacyl-sn-glycerol <=> ADP + Phosphatidate (R02240__in), EC 2.7.1.107
   ATP + 1,2-Diacyl-sn-glycerol <=> ADP + Phosphatidate  (inside)
   Genes: lp_1150
   KEGG R02240